Geraniol degradation in Escherichia coli 2729250
Subsystem of AGORA2 Escherichia coli 2729250, a genome-scale metabolic model of Escherichia coli 2729250, version 2.01. It holds 4 reactions and 9 genes.

reaction | equation | compartment | EC | gene rule | PMID
geranyl-diphosphate diphosphate-lyase [(3R)-linalool-forming] | Geranyl diphosphate + H2O <=> (3R)-Linalool + Diphosphate | cytosol | - | WP_000424181.1 or EC2729250_RS05300 | -
geranial:NAD+ oxidoreductase | H2O + NAD+ + trans-Citral <=> Geranic acid + 2 H+ + NADH | cytosol | - | EC2729250_RS19225 or WP_000799956.1 or WP_001289162.1 | -
3-hydroxy-5-methylhex-4-enoyl-CoA:NAD+ oxidoreductase | 3-Hydroxy-5-methylhex-4-enoyl-CoA + NAD+ <=> 5-Methyl-3-oxo-4-hexenoyl-CoA + H+ + NADH | cytosol | - | EC2729250_RS12940 or EC2729250_RS21370 | -
3-hydroxy-3-(4-methylpent-3-en-1-yl)glutaryl-CoA acetate-lyase | 3-Hydroxy-3-(4-methylpent-3-en-1-yl)glutaryl-CoA <=> 7-Methyl-3-oxo-6-octenoyl-CoA + Acetate | cytosol | - | WP_000224726.1 or EC2729250_RS18410 | -